coefficient_update (AzizBenA/iABA974_SoF1_GEM): Purine and Pyrimidine Biosynthesis
Organism: an organism or community that the file does not name
24 reactions and 27 genes.
The model file names no subsystems; reactions are grouped by the subsystem or pathway that their identifiers have in BiGG, VMH, KEGG or MetaCyc, so a group may be only a fragment of its pathway.

1. Adenylosuccinate synthase, EC 6.3.4.4
   L-Aspartate + GTP + IMP => N6-(1,2-Dicarboxyethyl)-AMP + GDP + 2 H+ + Phosphate  (cytosol)
   Genes: AAFOLC_02965
   Rhea 15753, 15754; KEGG R01135; MetaNetX MNXR95495

2. Adenylsuccinate lyase, EC 4.3.2.2
   N6-(1,2-Dicarboxyethyl)-AMP <=> AMP + Fumarate  (cytosol)
   Genes: AAFOLC_14485
   Rhea 16853, 16854; KEGG R01083; MetaNetX MNXR95493

3. Adenylosuccinate lyase, EC 4.3.2.2
   (S)-2-[5-Amino-1-(5-phospho-D-ribosyl)imidazole-4-carboxamido]succinate <=> 5-Amino-1-(5-Phospho-D-ribosyl)imidazole-4-carboxamide + Fumarate  (cytosol)
   Genes: AAFOLC_14485
   Rhea 23920, 23921; KEGG R04559; MetaNetX MNXR108966

4. Phosphoribosylaminoimidazolecarboxamide formyltransferase, EC 2.1.2.3
   10-Formyltetrahydrofolate + 5-Amino-1-(5-Phospho-D-ribosyl)imidazole-4-carboxamide <=> 5-Formamido-1-(5-phospho-D-ribosyl)imidazole-4-carboxamide + 5,6,7,8-Tetrahydrofolate  (cytosol)
   Genes: AAFOLC_02950
   Rhea 22192, 22193; KEGG R04560; MetaNetX MNXR95639

5. IMP cyclohydrolase, EC 2.1.2.3, 3.5.4.10
   H2O + IMP <=> 5-Formamido-1-(5-phospho-D-ribosyl)imidazole-4-carboxamide  (cytosol)
   Genes: AAFOLC_02950
   Rhea 18445, 18446; KEGG R01127; MetaNetX MNXR100783

6. Phosphoribosylglycinamide formyltransferase, EC 2.1.2.2
   10-Formyltetrahydrofolate + N1-(5-Phospho-D-ribosyl)glycinamide <=> N2-Formyl-N1-(5-phospho-D-ribosyl)glycinamide + H+ + 5,6,7,8-Tetrahydrofolate  (cytosol)
   Genes: AAFOLC_01375 or AAFOLC_01380
   Rhea 15053, 15054; KEGG R04325; MetaNetX MNXR99623

7. Phosphoribosylformylglycinamidine synthase, EC 6.3.5.3
   ATP + N2-Formyl-N1-(5-phospho-D-ribosyl)glycinamide + L-Glutamine + H2O => ADP + 2-(Formamido)-N1-(5-phospho-D-ribosyl)acetamidine + L-Glutamate + H+ + Phosphate  (cytosol)
   Genes: AAFOLC_14460 or AAFOLC_14465 or (AAFOLC_14460 and AAFOLC_14465)
   Rhea 17129, 17130; MetaNetX MNXR138721

8. Phosphoribosylaminoimidazole synthase, EC 6.3.3.1
   ATP + 2-(Formamido)-N1-(5-phospho-D-ribosyl)acetamidine => ADP + 5-amino-1-(5-phospho-D-ribosyl)imidazole + 2 H+ + Phosphate  (cytosol)
   Genes: AAFOLC_01380
   Rhea 23032, 23033; MetaNetX MNXR138720

9. Phosphoribosylaminoimidazole carboxylase, EC 6.3.4.18
   5-amino-1-(5-phospho-D-ribosyl)imidazole + ATP + Bicarbonate => 5-phosphoribosyl-5-carboxyaminoimidazole + ADP + H+ + Phosphate  (cytosol)
   Genes: AAFOLC_09195
   Rhea 19317, 19318; MetaNetX MNXR95644

10. Phosphoribosylaminoimidazole carboxylase (mutase rxn), EC 5.4.99.18
   5-amino-1-(5-phospho-D-ribosyl)imidazole-4-carboxylate <=> 5-phosphoribosyl-5-carboxyaminoimidazole  (cytosol)
   Genes: AAFOLC_09200
   Rhea 13193, 13194; KEGG R07405; MetaNetX MNXR95645

11. Fumarate dependent DHORD, EC 1.3.98.1
   (S)-Dihydroorotate + Fumarate => Orotate + Succinate  (cytosol)
   Rhea 30059, 30060; KEGG R01867; MetaNetX MNXR97425

12. Orotate phosphoribosyltransferase, EC 2.4.2.10
   Orotidine 5'-phosphate + Diphosphate <=> Orotate + 5-Phospho-alpha-D-ribose 1-diphosphate  (cytosol)
   Genes: AAFOLC_02440
   Rhea 10380, 10381; KEGG R01870; MetaNetX MNXR102231

13. Glutamine phosphoribosyldiphosphate amidotransferase, EC 2.4.2.14
   L-Glutamine + H2O + 5-Phospho-alpha-D-ribose 1-diphosphate => L-Glutamate + Diphosphate + 5-Phospho-beta-D-ribosylamine  (cytosol)
   Genes: AAFOLC_09225
   Rhea 14905, 14906; KEGG R01072; MetaNetX MNXR100287

14. Phosphoribosylglycinamide synthase, EC 6.3.4.13
   ATP + Glycine + 5-Phospho-beta-D-ribosylamine <=> ADP + N1-(5-Phospho-D-ribosyl)glycinamide + H+ + Phosphate  (cytosol)
   Genes: AAFOLC_01380 or AAFOLC_08280
   KEGG R04144; MetaNetX MNXR103139

15. Aspartate carbamoyltransferase, EC 2.1.3.2
   L-Aspartate + Carbamoyl phosphate => N-Carbamoyl-L-aspartate + H+ + Phosphate  (cytosol)
   Genes: AAFOLC_13070 or (AAFOLC_13065 and AAFOLC_13070)
   Rhea 20013, 20014; KEGG R01397; MetaNetX MNXR96080

16. Dihydroorotase, EC 3.5.2.3
   (S)-Dihydroorotate + H2O <=> N-Carbamoyl-L-aspartate + H+  (cytosol)
   Genes: AAFOLC_06120 or AAFOLC_08655 or AAFOLC_11165 or AAFOLC_13065
   Rhea 24296, 24297; KEGG R01993; MetaNetX MNXR97428

17. CTP synthase (glutamine), EC 6.3.4.2
   ATP + L-Glutamine + H2O + UTP => ADP + CTP + L-Glutamate + 2 H+ + Phosphate  (cytosol)
   Genes: AAFOLC_15605
   Rhea 26426, 26427; KEGG R00573; MetaNetX MNXR96945

18. IMP dehydrogenase, EC 1.1.1.205
   H2O + IMP + NAD+ => H+ + NADH + Xanthosine 5'-phosphate  (cytosol)
   Genes: AAFOLC_04905
   Rhea 11708, 11709; KEGG R01130; MetaNetX MNXR100830

19. GMP synthase, EC 6.3.5.2
   ATP + Ammonium + Xanthosine 5'-phosphate => AMP + GMP + 2 H+ + Diphosphate  (cytosol)
   Genes: AAFOLC_08880
   Rhea 18301, 18302; KEGG R01230; MetaNetX MNXR100383

20. Guanylate kinase  GMPdATP, EC 2.7.4.8
   DATP + GMP <=> DADP + GDP  (cytosol)
   Genes: AAFOLC_04925
   MetaNetX MNXR100145

21. GMP synthase, EC 6.3.5.2
   ATP + L-Glutamine + H2O + Xanthosine 5'-phosphate => AMP + L-Glutamate + GMP + 2 H+ + Diphosphate  (cytosol)
   Genes: AAFOLC_02055 or AAFOLC_08880
   Rhea 11680, 11681; KEGG R01231; MetaNetX MNXR100384

22. Orotidine-5'-phosphate decarboxylase, EC 4.1.1.23
   H+ + Orotidine 5'-phosphate => CO2 + UMP  (cytosol)
   Genes: AAFOLC_05775
   Rhea 11596, 11597; KEGG R00965; MetaNetX MNXR102190

23. Phosphoribosylaminoimidazolesuccinocarboxamide synthase, EC 6.3.2.6
   5-amino-1-(5-phospho-D-ribosyl)imidazole-4-carboxylate + L-Aspartate + ATP => (S)-2-[5-Amino-1-(5-phospho-D-ribosyl)imidazole-4-carboxamido]succinate + ADP + H+ + Phosphate  (cytosol)
   Genes: AAFOLC_14445
   Rhea 22628, 22629; KEGG R04591; MetaNetX MNXR108987

24. YUMP synthetase
   Alpha-D-Ribose 5-phosphate + Uracil <=> H2O + Pseudouridine 5 phosphate  (cytosol)
   Genes: AAFOLC_04045 or (AAFOLC_00720 and AAFOLC_06605)
   MetaNetX MNXR103310